Pathway: Cell cycle - Caulobacter - Rickettsia prowazekii GvV257
KEGG pathway rpg04112
Organism: Rickettsia prowazekii GvV257 (Prokaryotes > Bacteria > Alphaproteobacteria > Rickettsia)
The steps and any description are KEGG's general ones. This genome's genes are matched to them by orthology.
Class: Cellular Processes > Cell growth and death

Cell cycle progression of Caulobacter crescentus is implemented by an elaborate transcriptional regulatory network. During the life cycle, Caulobacter divides asymmetrically producing two distinct cell types with specialized development programs. The sessile stalked cell immediately initiates a new round of division cycle, whereas the motile swarmer cell remains in the G1 phase for a defined interval before differentiating into the stalked cell and entering into the S phase. The division process is centered around three master regulator proteins, DnaA, GcrA, and CtrA. DnaA and GcrA together drive the synthesis of proteins needed to complete DNA replication. CtrA controls the transcription of a diverse group of genes, which are required for essential morphological, metabolic, and cell cycle events.

## Interactions and regulation (reference wiring, genes placed by orthology)
* MA5_02480 [pleC] activates pleD by phosphorylation.
* dnaA induces expression of MA5_03965 [dnaB].
* The complex of clpP + clpX inhibits MA5_01720 [ctrA].
* MA5_01720 [ctrA] induces expression of MA5_02580 [ftsQ], MA5_00265 [ftsZ], MA5_02585 [ftsA], MA5_03355 [ftsW], murG and pleD.

## Genes
* MA5_03550: ATP-dependent protease La [K01338; EC 3.4.21.53]
* clpP (MA5_03860): ATP-dependent Clp protease proteolytic subunit [K01358; EC 3.4.21.92]
* dnaA (MA5_04245): chromosomal replication initiation protein [K02313]
* MA5_03965: replicative DNA helicase [K02314; EC 5.6.2.3]
* pleD (MA5_02515): response regulator PleD [K02488; EC 2.7.7.65]
* murG (MA5_03360): undecaprenyldiphospho-muramoylpentapeptide beta-N-acetylglucosaminyltransferase [K02563; EC 2.4.1.227]
* MA5_00265: cell division protein FtsZ [K03531]
* clpX (MA5_00400): ATP-dependent protease ATP-binding subunit ClpX [K03544]
* MA5_03355: cell division protein FtsW [K03588; EC 2.4.99.28]
* MA5_02580: cell division protein ftsQ [K03589]
* MA5_02585: cell division protein FtsA [K03590]
* MA5_01285: aspartyl protease family protein [K06985]
* MA5_02480: histidine kinase sensor protein (barA) [K07716; EC 2.7.13.3]
* MA5_02140: hypothetical protein [K11749; EC 3.4.24.-]
* MA5_01720: transcriptional activator protein CZCR (czcR) [K13584]
